1587.750 (emmamglass/ProbioticsAndWomensHealth): genome-scale metabolic model of Lactobacillus helveticus
File 1587.750.sbml in the GitHub repository emmamglass/ProbioticsAndWomensHealth.

The model has 866 reactions, 940 metabolites and 625 genes. Metabolites by compartment: cytosol 891, extracellular 49.
The model file names no subsystems; reactions are grouped by the subsystem or pathway that their identifiers have in BiGG, VMH, KEGG or MetaCyc, so a group may be only a fragment of its pathway.

Subsystems (reactions, genes):
- Reactions with no subsystem: 101, 88
- Purine metabolism: 73, 83
- Pyrimidine metabolism: 58, 45
- Exchange and demand reactions: 50, 0
- Transport: 43, 0
- Fatty acid biosynthesis: 42, 18
- Glycolysis / Gluconeogenesis: 23, 35
- Cysteine and methionine metabolism: 22, 28
- Amino sugar and nucleotide sugar metabolism: 17, 19
- Starch and sucrose metabolism: 16, 26
- Pentose phosphate pathway: 16, 21
- Galactose metabolism: 15, 19
- One carbon pool by folate: 14, 12
- Glycine, serine and threonine metabolism: 13, 23
- Fructose and mannose metabolism: 12, 20
- Terpenoid backbone biosynthesis: 12, 9
- Nicotinate and nicotinamide metabolism: 12, 20
- Alanine, aspartate and glutamate metabolism: 11, 17
- Porphyrin and chlorophyll metabolism: 11, 14
- Valine, leucine and isoleucine degradation: 11, 4
- Pantothenate and CoA biosynthesis: 10, 6
- Phenylalanine metabolism: 10, 10
- Lysine biosynthesis: 10, 14
- Phenylalanine, tyrosine and tryptophan biosynthesis: 10, 15
- Glycerophospholipid metabolism: 9, 14
- Drug metabolism - other enzymes: 8, 9
- Peptidoglycan biosynthesis: 8, 9
- Ubiquinone and other terpenoid-quinone biosynthesis: 8, 7
- Fatty acid elongation: 8, 2
- Arginine and proline metabolism: 8, 12
- Vitamin B6 metabolism: 7, 5
- Tryptophan metabolism: 7, 7
- Pyruvate metabolism: 7, 8
- Selenocompound metabolism: 6, 17
- Glutathione metabolism: 6, 8
- Chlorocyclohexane and chlorobenzene degradation: 6, 4
- Primary bile acid biosynthesis: 6, 4
- Thiamine metabolism: 6, 7
- Glycerolipid metabolism: 6, 12
- Folate biosynthesis: 6, 3
- Streptomycin biosynthesis: 5, 6
- Methane metabolism: 5, 5
- Butanoate metabolism: 5, 3
- Aminobenzoate degradation: 5, 7
- Cyanoamino acid metabolism: 5, 3
- Nitrogen metabolism: 4, 10
- Riboflavin metabolism: 4, 14
- Glyoxylate and dicarboxylate metabolism: 4, 8
- D-Alanine metabolism: 3, 5
- D-Glutamine and D-glutamate metabolism: 3, 3
- Propanoate metabolism: 3, 9
- Taurine and hypotaurine metabolism: 3, 7
- Fatty Acid Degradation: 3, 5
- Nitrotoluene degradation: 3, 2
- Drug metabolism - cytochrome P450: 3, 2
- Sulfur metabolism: 3, 4
- Carbon fixation in photosynthetic organisms: 3, 3
- Biotin metabolism: 3, 4
- Benzoate degradation: 3, 6
- Phenylpropanoid biosynthesis: 3, 2
- Chloroalkane and chloroalkene degradation: 2, 4
- Naphthalene degradation: 2, 3
- Tyrosine metabolism: 2, 3
- Sphingolipid metabolism: 2, 4
- Aminoacyl-tRNA biosynthesis: 2, 3
- Citrate cycle (TCA cycle): 2, 4
- C5-Branched dibasic acid metabolism: 2, 2
- Pentose and glucuronate interconversions: 2, 4
- Lipopolysaccharide biosynthesis: 2, 2
- Butirosin and neomycin biosynthesis: 2, 4
- Styrene degradation: 2, 4
- Fluorobenzoate degradation: 2, 1
- Toluene degradation: 2, 1
- pyoverdine I biosynthesis: 2, 0
- trehalose degradation I (low osmolarity): 1, 3
- molybdenum cofactor biosynthesis: 1, 2
- superpathway of seleno-compound metabolism: 1, 3
- Biosynthesis of vancomycin group antibiotics: 1, 1
- Metabolism of xenobiotics by cytochrome P450: 1, 2
- Retinol metabolism: 1, 2
- Biosynthesis of ansamycins: 1, 1
- lactose degradation II: 1, 3
- Inositol phosphate metabolism: 1, 2
- Xylene degradation: 1, 1
- Biosynthesis of unsaturated fatty acids: 1, 4
- cyanate degradation: 1, 2
- N-Glycan biosynthesis: 1, 2
- beta-Alanine metabolism: 1, 1
- unsaturated, even numbered fatty acid beta-oxidation: 1, 1
- citrate lyase activation: 1, 2
- Histidine metabolism: 1, 1
- Ascorbate and aldarate metabolism: 1, 2
- Carbon fixation pathways in prokaryotes: 1, 1
- Lysine degradation: 1, 1
- glycerol degradation V: 1, 3
- Synthesis and degradation of ketone bodies: 1, 1
- Limonene and pinene degradation: 1, 2
- Caprolactam degradation: 1, 2
- Steroid hormone biosynthesis: 1, 1
- Carotenoid biosynthesis: 1, 1
- enterobacterial common antigen biosynthesis: 1, 1
- assimilatory sulfate reduction II: 1, 0
- L-methionine biosynthesis IV (archaea): 1, 0
- poly(ribitol phosphate) wall teichoic acid biosynthesis I (B. subtilis): 1, 0
- Valine, leucine and isoleucine biosynthesis: 1, 0
- nitrate reduction V (assimilatory): 1, 0
- L-lysine biosynthesis I: 1, 0
- nitrogen fixation II (flavodoxin): 1, 0
- Monoterpenoid biosynthesis: 1, 0
- rubber biosynthesis: 1, 0
- nitrite-dependent anaerobic methane oxidation: 1, 0
- 4-aminophenol degradation: 1, 0
- iron reduction and absorption: 1, 0
- Bisphenol degradation: 1, 0
- hydrogen production I: 1, 0

Biomass reaction Biomass Reaction: 0.4 Protein biosynthesis + 0.15 RNA transcription + 0.05 DNA replication + 0.05 Lipid + 0.2 Cell Wall polymer + 0.2 Cofactor Pool + 20 H2O + 20 ATP => Biomass + 20 ADP + 20 Phosphate